EMBL GEMs Streptococcus uberis 0140J: Sterol Biosynthesis
Organism: Streptococcus uberis 0140J
6 reactions and 3 genes.
The model file names no subsystems; reactions are grouped by the subsystem or pathway that their identifiers have in BiGG, VMH, KEGG or MetaCyc, so a group may be only a fragment of its pathway.

- ATP + R Mevalonate => ADP + H+ + R 5 Phosphomevalonate in the cytosol. Mevalonate kinase  atp (EC 2.7.1.36), encoded by WP_012658281.1.
- ATP + R 5 Phosphomevalonate => ADP + R 5 Diphosphomevalonate in the cytosol. Phosphomevalonate kinase (EC 2.7.4.2), encoded by WP_012658283.1.
- ATP + R 5 Diphosphomevalonate => ADP + CO2 + Isopentenyl diphosphate + Phosphate in the cytosol. Diphosphomevalonate decarboxylase (EC 4.1.1.33), encoded by WP_012658282.1.
- CTP + R Mevalonate => CDP + H+ + R 5 Phosphomevalonate in the cytosol. Mevalonate kinase  ctp (EC 2.7.1.36), encoded by WP_012658281.1.
- GTP + R Mevalonate => GDP + H+ + R 5 Phosphomevalonate in the cytosol. Mevalonate kinase  gtp (EC 2.7.1.36), encoded by WP_012658281.1.
- UTP + R Mevalonate => H+ + UDP + R 5 Phosphomevalonate in the cytosol. Mevalonate kinase  utp (EC 2.7.1.36), encoded by WP_012658281.1.

Genes: WP_012658282.1, WP_012658281.1, WP_012658283.1